iCN718 strain model 470.1822: Phenylalanine, tyrosine and tryptophan biosynthesis
Organism: Acinetobacter baumannii strain 470.1822
25 reactions and 27 genes.

- D-Erythrose 4-phosphate + H2O + Phosphoenolpyruvate → 2-Dehydro-3-deoxy-D-arabino-heptonate 7-phosphate + Phosphate in the cytosol. 3-deoxy-D-arabino-heptulosonate 7-phosphate synthetase (EC 2.5.1.54), encoded by ABAYE1658 or ABAYE1989.
- 2-Dehydro-3-deoxy-D-arabino-heptonate 7-phosphate → 3-Dehydroquinate + Phosphate in the cytosol. 3-dehydroquinate synthase (EC 4.2.3.4), encoded by ABAYE0296.
- 3-Dehydroquinate ⇌ 3-Dehydroshikimate + H2O in the cytosol. 3-dehydroquinate dehydratase, irreversible (EC 4.2.1.10), encoded by ABAYE1539 or ABAYE1682.
- 3-Dehydroshikimate + H+ + Nicotinamide adenine dinucleotide phosphate - reduced → Nicotinamide adenine dinucleotide phosphate + Shikimate in the cytosol. Shikimate dehydrogenase (EC 1.1.1.25, 1.1.1.282), encoded by ABAYE0377.
- ATP C10H12N5O13P3 + Shikimate → ADP C10H12N5O10P2 + H+ + Shikimate 5-phosphate in the cytosol. Shikimate kinase (EC 2.7.1.71), encoded by ABAYE0295.
- Phosphoenolpyruvate + Shikimate 5-phosphate → 5-O-(1-Carboxyvinyl)-3-phosphoshikimate + Phosphate in the cytosol. 3-phosphoshikimate 1-carboxyvinyltransferase (EC 2.5.1.19), encoded by ABAYE1207.
- 5-O-(1-Carboxyvinyl)-3-phosphoshikimate → Chorismate + Phosphate in the cytosol. Chorismate synthase (EC 4.2.3.5), encoded by ABAYE1953.
- Chorismate + L-Glutamine → Anthranilate + L-Glutamate + H+ + Pyruvate in the cytosol. Anthranilate synthase (EC 4.1.3.27), encoded by ABAYE1123 or ABAYE3497.
- Anthranilate + 5-Phospho-alpha-D-ribose 1-diphosphate → Diphosphate + N-(5-Phospho-D-ribosyl)anthranilate in the cytosol. Anthranilate phosphoribosyltransferase (EC 2.4.2.18), encoded by ABAYE1119.
- N-(5-Phospho-D-ribosyl)anthranilate → 1-(2-Carboxyphenylamino)-1-deoxy-D-ribulose 5-phosphate in the cytosol. Phosphoribosylanthranilate isomerase (irreversible) (EC 5.3.1.24), encoded by ABAYE0607.
- 1-(2-Carboxyphenylamino)-1-deoxy-D-ribulose 5-phosphate + H+ → C'-(3-Indolyl)-glycerol 3-phosphate + CO2 + H2O in the cytosol. Indole-3-glycerol-phosphate synthase (EC 4.1.1.48), encoded by ABAYE1118.
- C'-(3-Indolyl)-glycerol 3-phosphate + L-Serine → Glyceraldehyde 3-phosphate + H2O + L-Tryptophan in the cytosol. Tryptophan synthase (indoleglycerol phosphate) (EC 4.2.1.20), encoded by ABAYE0608 or ABAYE0613 or ABAYE1955.
- C'-(3-Indolyl)-glycerol 3-phosphate ⇌ Glyceraldehyde 3-phosphate + Indole in the cytosol. Tryptophan synthase (indoleglycerol phosphate) (EC 4.1.2.8, 4.2.1.20), encoded by ABAYE0613.
- Indole + L-Serine → H2O + L-Tryptophan in the cytosol. Tryptophan synthase (indole) (EC 4.2.1.122, 4.2.1.20), encoded by ABAYE0608 or ABAYE1955.
- 3-(4-Hydroxyphenyl)pyruvate + L-Glutamate → 2-Oxoglutarate + L-Tyrosine in the cytosol. Tyrosine transaminase  irreversible (EC 2.6.1.1, 2.6.1.5, 2.6.1.57), encoded by ABAYE0951 or ABAYE3130 or ABAYE3795.
- ATP C10H12N5O13P3 + TRNA(Tyr) + L-Tyrosine → AMP C10H12N5O7P + Diphosphate + L-Tyrosyl-tRNA(Tyr) in the cytosol. Tyrosyl-tRNA synthetase (EC 6.1.1.1), encoded by ABAYE0014.
- Chorismate + Ammonium → Anthranilate + H2O + H+ + Pyruvate in the cytosol. Anthranilate synthase 2 (EC 4.1.3.27), encoded by ABAYE1123 or ABAYE3497.
- Chorismate ⇌ Prephenate in the cytosol. Chorismate mutase (EC 5.4.99.5), encoded by ABAYE1206 or ABAYE1477.
- H+ + Prephenate → CO2 + H2O + Phenylpyruvate in the cytosol. Prephenate dehydratase (EC 4.2.1.51, 4.2.1.91), encoded by ABAYE1206.
- Nicotinamide adenine dinucleotide + Prephenate → 3-(4-Hydroxyphenyl)pyruvate + CO2 + Nicotinamide adenine dinucleotide - reduced in the cytosol. Prephenate dehydrogenase (EC 1.3.1.12), encoded by ABAYE1207.
- Pyrroloquinoline-quinone + Shikimate ⇌ 3-Dehydroshikimate + 2 H+ + Reduced pyrroloquinoline-quinone in the cytosol. QSDH, encoded by ABAYE1685.
- 3-Dehydroshikimate ⇌ 3,4-Dihydroxybenzoate in the cytosol. Q3DHS, encoded by ABAYE1683.
- Pyrroloquinoline-quinone + Quinate ⇌ 3-Dehydroquinate + Reduced pyrroloquinoline-quinone in the cytosol. Quinate dehydrogenase  pyrroloquinoline quinone (EC 1.1.5.8, 1.1.99.25), encoded by ABAYE1685.
- L-Arogenate → CO2 + H2O + L-Phenylalanine in the cytosol. L-Arogenate hydro-lyase (EC 4.2.1.51, 4.2.1.91), encoded by ABAYE1206.
- ATP C10H12N5O13P3 + L-Phenylalanine + TRNA(Phe) → AMP C10H12N5O7P + L-Phenylalanyl-tRNA(Phe) + Diphosphate in the cytosol. Phenylalanyl-tRNA synthetase (EC 6.1.1.20), encoded by ABAYE3159 and ABAYE3160.